# Nitrogen cycle - Desulfofarcimen acetoxidans
KEGG pathway dae01310
Organism: Desulfofarcimen acetoxidans (Prokaryotes > Bacteria > Clostridia > Desulfofarcimen)
Derived from the reference map by orthology, which does not show that the pathway is active here.
Class: Pathway map

Reactions:
Nitrogen => Ammonia. 16 ATP + Nitrogen + 8 Reduced ferredoxin + 8 H+ + 16 H2O <=> 16 Orthophosphate + 16 ADP + 8 Oxidized ferredoxin + 2 Ammonia + Hydrogen (R05185, EC 1.18.6.1). Catalysed by nitrogenase molybdenum-iron protein alpha chain: Dtox_1026; nitrogenase iron protein NifH: Dtox_0404, Dtox_1023; nitrogenase molybdenum-iron protein beta chain: Dtox_1027.

Modules complete in this genome:
Nitrogen fixation, nitrogen => ammonia (M00175)
